Path2Models BMID000000142093: Biosynthesis of type II polyketide products
Organism: Escherichia coli O104:H4 (strain 2011C-3493)
1 reaction and 2 genes.
The model assigns no subsystems; reactions are grouped by the KEGG pathway of their KEGG reaction, so a group may be only a fragment of its pathway. Arrows are two-way because the pipeline did not curate directions.

1. FMNH2:NAD+ oxidoreductase (MNXR55427_i), EC 1.5.1.-, 1.5.1.29, 1.5.1.39, 1.5.1.41, 1.5.1.42
   2 H(+) + NADH(2-) + flavin mononucleotide ⇌ FMNH2 + NAD(+)  (intracellular)
   Genes: O3K_24645 or O3K_16655